# Cardiolipin Biosynthesis CL(i-13:0/18:2(9Z,11Z)/i-19:0/a-13:0)[rac] (SMP0354047)

Organism: Homo sapiens
Category: Metabolite Pathway / Metabolic

## Description
Cardiolipin (CL) is an important component of the inner mitochondrial membrane where it constitutes about 20% of the total lipid composition. It is essential for the optimal function of numerous enzymes that are involved in mitochondrial energy metabolism (Wikipedia). Cardiolipin biosynthesis occurs mainly in the mitochondria, but there also exists an alternative synthesis route for CDP-diacylglycerol that takes place in the endoplasmic reticulum. This second route may supplement this pathway. All membrane-localized enzymes are coloured dark green in the image. First, dihydroxyacetone phosphate (or glycerone phosphate) from glycolysis is used by the cytosolic enzyme glycerol-3-phosphate dehydrogenase [NAD(+)] to synthesize sn-glycerol 3-phosphate. Second, the mitochondrial outer membrane enzyme glycerol-3-phosphate acyltransferase esterifies an acyl-group to the sn-1 position of sn-glycerol 3-phosphate to form 1-acyl-sn-glycerol 3-phosphate (lysophosphatidic acid or LPA). Third, the enzyme 1-acyl-sn-glycerol-3-phosphate acyltransferase converts LPA into phosphatidic acid (PA or 1,2-diacyl-sn-glycerol 3-phosphate) by esterifying an acyl-group to the sn-2 position of the glycerol backbone. PA is then transferred to the inner mitochondrial membrane to continue cardiolipin synthesis. Fourth, magnesium-dependent phosphatidate cytidylyltransferase catalyzes the conversion of PA into CDP-diacylglycerol. Fifth, CDP-diacylglycerol--glycerol-3-phosphate 3-phosphatidyltransferase synthesizes phosphatidylglycerophosphate (PGP). Sixth, phosphatidylglycerophosphatase and protein-tyrosine phosphatase dephosphorylates PGP to form phosphatidylglycerol (PG). Last, cardiolipin synthase catalyzes the synthesis of cardiolipin by transferring a phosphatidyl group from a second CDP-diacylglycerol to PG. It requires a divalent metal cation cofactor.

## Proteins
Glycerol-3-phosphate dehydrogenase [NAD(+)], cytoplasmic (GPD1, P21695); 1-Acyl-sn-glycerol-3-phosphate acyltransferase epsilon (AGPAT5, Q9NUQ2); Phosphatidate cytidylyltransferase 2 (CDS2, O95674); CDP-diacylglycerol--glycerol-3-phosphate 3-phosphatidyltransferase, mitochondrial (PGS1, Q32NB8); Phosphatidylglycerophosphatase and protein-tyrosine phosphatase 1 (PTPMT1, Q8WUK0); Cardiolipin synthase (CRLS1, Q9UJA2); Glycerol-3-phosphate acyltransferase

## Genes in the diagram
GPAM

## Metabolites
(9Z,11Z)-Octadecadienoyl-CoA; CDP-DG(i-13:0/18:2(9Z,11Z)); CDP-DG(i-19:0/a-13:0); Coenzyme A; Cytidine monophosphate; Cytidine triphosphate; Dihydroxyacetone phosphate; Glycerol 3-phosphate; Hydrogen Ion; Isotridecanoyl-CoA; LysoPA(i-13:0/0:0); NAD; NADH; PA(i-13:0/18:2(9Z,11Z)); PG(16:0/16:0); PGP(i-13:0/18:2(9Z,11Z)); Phosphate; Pyrophosphate; Water

## Reactions among these elements
1. Dihydroxyacetone phosphate + NADH => Glycerol 3-phosphate + NAD; catalysed by Glycerol-3-phosphate dehydrogenase [NAD(+)], cytoplasmic (GPD1)
2. Isotridecanoyl-CoA + Glycerol 3-phosphate => Coenzyme A + LysoPA(i-13:0/0:0); catalysed by Glycerol-3-phosphate acyltransferase (GPAM)
3. LysoPA(i-13:0/0:0) + (9Z,11Z)-Octadecadienoyl-CoA => PA(i-13:0/18:2(9Z,11Z)) + Coenzyme A; catalysed by 1-Acyl-sn-glycerol-3-phosphate acyltransferase epsilon (AGPAT5)
4. Cytidine triphosphate + PA(i-13:0/18:2(9Z,11Z)) => Pyrophosphate + CDP-DG(i-13:0/18:2(9Z,11Z)); catalysed by Phosphatidate cytidylyltransferase 2 (CDS2)
5. CDP-DG(i-13:0/18:2(9Z,11Z)) + Glycerol 3-phosphate => PGP(i-13:0/18:2(9Z,11Z)) + Cytidine monophosphate; catalysed by CDP-diacylglycerol--glycerol-3-phosphate 3-phosphatidyltransferase, mitochondrial (PGS1)

## References
PMID 16678169, PMID 21173190, PMID 22409430, PMID 16460752, PMID 24549054, PMID 7772607, PMID 14702039, PMID 17974005